A KEGG organism pathway
Organism: Yersinia pestis Pestoides F (biovar Antiqua) (Prokaryotes > Bacteria > Enterobacteria > Yersinia)
Derived from the reference map by orthology, which does not show that the pathway is active here.

## Reaction sequence 1
(1) Choline => Betaine aldehyde. Choline + Acceptor <=> Betaine aldehyde + Reduced acceptor (R01025, EC 1.1.99.1). Catalysed by choline dehydrogenase: YPDSF_2532.
(2) Betaine aldehyde => Betaine. Betaine aldehyde + NAD+ + H2O <=> Betaine + NADH + 2 H+ (R02565, EC 1.2.1.8). Catalysed by betaine-aldehyde dehydrogenase: YPDSF_2531. Alternatively: Betaine aldehyde + NADP+ + H2O <=> Betaine + NADPH + 2 H+ (R02566, EC 1.2.1.8). Catalysed by betaine-aldehyde dehydrogenase: YPDSF_2531.

## Reaction sequence 2 (genes listed for only part of it)
(1) Tetrahydrofolate <=> 5,10-Methylenetetrahydrofolate. 5,10-Methylenetetrahydrofolate + Glycine + H2O <=> Tetrahydrofolate + L-Serine (R00945, EC 2.1.2.1). Catalysed by glycine hydroxymethyltransferase: YPDSF_2251.
(2) 5,10-Methylenetetrahydrofolate <=> 5,10-Methenyltetrahydrofolate. 5,10-Methylenetetrahydrofolate + NADP+ <=> 5,10-Methenyltetrahydrofolate + NADPH (R01220, EC 1.5.1.5). Catalysed by methylenetetrahydrofolate dehydrogenase (NADP+) / methenyltetrahydrofolate cyclohydrolase: YPDSF_2708.
(3) 5,10-Methenyltetrahydrofolate <=> 10-Formyltetrahydrofolate. 5,10-Methenyltetrahydrofolate + H2O <=> 10-Formyltetrahydrofolate + H+ (R01655, EC 3.5.4.9). Catalysed by methylenetetrahydrofolate dehydrogenase (NADP+) / methenyltetrahydrofolate cyclohydrolase: YPDSF_2708.
(4) 10-Formyltetrahydrofolate <=> Tetrahydrofolate. Reaction R00943. No gene is listed for this step.

## Further reactions
L-Methionine => S-Adenosyl-L-methionine. Orthophosphate + Diphosphate + S-Adenosyl-L-methionine <=> ATP + L-Methionine + H2O (R00177, EC 2.5.1.6). Catalysed by S-adenosylmethionine synthetase: YPDSF_0585.
5-Methyltetrahydrofolate <=> Tetrahydrofolate. 5-Methyltetrahydrofolate + L-Homocysteine <=> Tetrahydrofolate + L-Methionine (R00946, EC 2.1.1.13). Catalysed by 5-methyltetrahydrofolate--homocysteine methyltransferase: YPDSF_0177.
Tetrahydrofolate <=> 5,10-Methylenetetrahydrofolate. [Protein]-S8-aminomethyldihydrolipoyllysine + Tetrahydrofolate <=> Dihydrolipoylprotein + 5,10-Methylenetetrahydrofolate + Ammonia (R04125, EC 2.1.2.10). Catalysed by glycine cleavage system T protein (aminomethyltransferase): YPDSF_0607.
5,10-Methylenetetrahydrofolate <=> Dihydrofolate. dUMP + 5,10-Methylenetetrahydrofolate <=> Dihydrofolate + dTMP (R02101, EC 2.1.1.45). Catalysed by thymidylate synthase: YPDSF_1702.
Dihydrofolate <=> Tetrahydrofolate. Tetrahydrofolate + NAD+ <=> Dihydrofolate + NADH + H+ (R00936, EC 1.5.1.3). Catalysed by dihydrofolate reductase: YPDSF_3147.
Dihydrofolate <=> Tetrahydrofolate. Tetrahydrofolate + NADP+ <=> Dihydrofolate + NADPH + H+ (R00939, EC 1.5.1.3). Catalysed by dihydrofolate reductase: YPDSF_3147.
5,10-Methylenetetrahydrofolate => 5-Methyltetrahydrofolate. 5-Methyltetrahydrofolate + NAD+ <=> 5,10-Methylenetetrahydrofolate + NADH + H+ (R07168, EC 1.5.1.54). Catalysed by methylenetetrahydrofolate reductase (NADH): YPDSF_3682, YPDSF_3790.
5,10-Methenyltetrahydrofolate => Folinic acid. Folinic acid <=> 5,10-Methenyltetrahydrofolate + H2O (R02300, EC 2.1.2.10). Catalysed by glycine cleavage system T protein (aminomethyltransferase): YPDSF_0607.
Folinic acid => 5,10-Methenyltetrahydrofolate. ATP + Folinic acid + H+ <=> ADP + Orthophosphate + 5,10-Methenyltetrahydrofolate (R02301, EC 6.3.3.2). Catalysed by 5-formyltetrahydrofolate cyclo-ligase: YPDSF_0601.
5,10-Methenyltetrahydrofolate => Tetrahydrofolate. 5'-Phosphoribosylglycinamide + 5,10-Methenyltetrahydrofolate + H2O <=> 5'-Phosphoribosyl-N-formylglycinamide + Tetrahydrofolate (R04326, EC 2.1.2.2). Catalysed by phosphoribosylglycinamide formyltransferase 1: YPDSF_2179.
10-Formyltetrahydrofolate => Tetrahydrofolate. 10-Formyltetrahydrofolate + H2O <=> Formate + Tetrahydrofolate (R00944, EC 3.5.1.10). Catalysed by formyltetrahydrofolate deformylase: YPDSF_0963.
10-Formyltetrahydrofolate <=> Tetrahydrofolate. 10-Formyltetrahydrofolate + 5'-Phosphoribosylglycinamide <=> Tetrahydrofolate + 5'-Phosphoribosyl-N-formylglycinamide (R04325, EC 2.1.2.2). Catalysed by phosphoribosylglycinamide formyltransferase 1: YPDSF_2179.
10-Formyltetrahydrofolate <=> Tetrahydrofolate. 10-Formyltetrahydrofolate + 1-(5'-Phosphoribosyl)-5-amino-4-imidazolecarboxamide <=> Tetrahydrofolate + 1-(5'-Phosphoribosyl)-5-formamido-4-imidazolecarboxamide (R04560, EC 2.1.2.3). Catalysed by phosphoribosylaminoimidazolecarboxamide formyltransferase / IMP cyclohydrolase: YPDSF_3726.
Folate => Tetrahydrofolate. Tetrahydrofolate + 2 NAD+ <=> Folate + 2 NADH + 2 H+ (R00937, EC 1.5.1.3). Catalysed by dihydrofolate reductase: YPDSF_3147.
Folate => Tetrahydrofolate. Tetrahydrofolate + 2 NADP+ <=> Folate + 2 NADPH + 2 H+ (R00940, EC 1.5.1.3). Catalysed by dihydrofolate reductase: YPDSF_3147.
Folate <=> Dihydrofolate. Dihydrofolate + NAD+ <=> Folate + NADH + H+ (R02235, EC 1.5.1.3). Catalysed by dihydrofolate reductase: YPDSF_3147.
Folate <=> Dihydrofolate. Dihydrofolate + NADP+ <=> Folate + NADPH + H+ (R02236, EC 1.5.1.3). Catalysed by dihydrofolate reductase: YPDSF_3147.

## Other genes on the map
YPDSF_0609: glycine dehydrogenase (decarboxylating) beta subunit / glycine dehydrogenase (decarboxylating) alpha subunit [K00281; EC 1.4.4.2]
YPDSF_2938: dihydrolipoamide dehydrogenase [K00382; EC 1.8.1.4]
YPDSF_3529: pyridine nucleotide-disulphide oxidoreductase [K00382; EC 1.8.1.4]
YPDSF_0608: glycine cleavage system H protein [K02437]

This pathway is One carbon pool by folate - Yersinia pestis Pestoides F (biovar Antiqua).
KEGG pathway ypp00670
Class: Metabolism > Metabolism of cofactors and vitamins

## Modules complete in this genome
Tetrahydrofolate biosynthesis, GTP => THF (M00126)
Betaine biosynthesis, choline => betaine (M00555)
Glycine cleavage system (M00621)
